Glycerolipid metabolism - Synechocystis sp. PCC 6803 PCC-N
KEGG pathway sys00561
Organism: Synechocystis sp. PCC 6803 PCC-N (Prokaryotes > Bacteria > Cyanobacteriota > Synechocystis)
Genes are placed on KEGG's reference pathway by orthology. The organism may not use every step.
Class: Metabolism > Lipid metabolism

Acylglycerol degradation (module M00098, partly present):
1) Triacylglycerol => 1,2-Diacyl-sn-glycerol. Triacylglycerol + H2O <=> 1,2-Diacyl-sn-glycerol + Fatty acid (R02250, EC 3.1.1.3). Catalysed by triacylglycerol lipase: sll1969 (SYNPCCN_0828).
2) 1,2-Diacyl-sn-glycerol => 1-Acylglycerol. 1,2-Diacyl-sn-glycerol + H2O <=> 1-Acylglycerol + Fatty acid (R02687, EC 3.1.1.3). Catalysed by triacylglycerol lipase: sll1969.
3) 1-Acylglycerol => Glycerol. Reaction R01351. No gene is listed for this step.

Triacylglycerol biosynthesis (module M00089, partly present):
1) sn-Glycerol 3-phosphate => 1-Acyl-sn-glycerol 3-phosphate. Reaction R00851. No gene is listed for this step.
2) 1-Acyl-sn-glycerol 3-phosphate => Phosphatidate. Phosphatidate + CoA <=> 1-Acyl-sn-glycerol 3-phosphate + Acyl-CoA (R02241, EC 2.3.1.51). Catalysed by 1-acyl-sn-glycerol-3-phosphate acyltransferase: sll1848 (SYNPCCN_2029).
3) Phosphatidate => 1,2-Diacyl-sn-glycerol. Reaction R02239. No gene is listed for this step.
4) 1,2-Diacyl-sn-glycerol => Triacylglycerol. Triacylglycerol + CoA <=> 1,2-Diacyl-sn-glycerol + Acyl-CoA (R02251, EC 2.3.1.20). Catalysed by diacylglycerol/phytol O-acyltransferase: slr2103 (SYNPCCN_1420).

Further reactions:
UDP-glucose => UDP-6-sulfoquinovose. UDP-glucose + Sulfite <=> UDP-6-sulfoquinovose + H2O (R05775, EC 3.13.1.1). Catalysed by UDP-sulfoquinovose synthase: sqdB (SYNPCCN_0579).
Glycerol => sn-Glycerol 3-phosphate. ATP + Glycerol <=> ADP + sn-Glycerol 3-phosphate (R00847, EC 2.7.1.30). Catalysed by glycerol kinase: glpK (SYNPCCN_1778).
Acyl phosphate + sn-Glycerol 3-phosphate => 1-Acyl-sn-glycerol 3-phosphate. Acyl phosphate + sn-Glycerol 3-phosphate <=> 1-Acyl-sn-glycerol 3-phosphate + Orthophosphate (R12241, EC 2.3.1.275). Catalysed by acyl phosphate:glycerol-3-phosphate acyltransferase: sll1973 (SYNPCCN_1422).
1,2-Diacyl-sn-glycerol => Phosphatidate. ATP + 1,2-Diacyl-sn-glycerol <=> ADP + Phosphatidate (R02240, EC 2.7.1.107). Catalysed by diacylglycerol kinase (ATP): dgkA (SYNPCCN_2313).
1,2-Diacyl-sn-glycerol => 3-D-Glucosyl-1,2-diacylglycerol. UDP-glucose + 1,2-Diacyl-sn-glycerol <=> UDP + 3-D-Glucosyl-1,2-diacylglycerol (R02689, EC 2.4.1.336). Catalysed by 1,2-diacylglycerol 3-beta-glucosyltransferase: mgdA (SYNPCCN_1678).
3-D-Glucosyl-1,2-diacylglycerol <=> 1,2-Diacyl-3-beta-D-galactosyl-sn-glycerol (R11080, EC 5.1.3.34). Catalysed by monoglucosyldiacylglycerol epimerase: sll1376 (SYNPCCN_1680).
D-Glyceraldehyde <=> D-Glycerate. D-Glyceraldehyde + NAD+ + H2O <=> D-Glycerate + NADH + H+ (R01752, EC 1.2.1.3). Catalysed by aldehyde dehydrogenase (NAD+): slr0091 (SYNPCCN_2600).
D-Glycerate => 2-Phospho-D-glycerate. D-Glycerate + ATP <=> 2-Phospho-D-glycerate + ADP (R08572, EC 2.7.1.165). Catalysed by glycerate 2-kinase: slr1840 (SYNPCCN_0873).
Glycerol <=> D-Glyceraldehyde. Glycerol + NADP+ <=> D-Glyceraldehyde + NADPH + H+ (R01041, EC 1.1.1.2). Catalysed by alcohol dehydrogenase (NADP+): slr0942 (SYNPCCN_1827).
Acyl-[acyl-carrier protein] => Acyl phosphate. Acyl-[acyl-carrier protein] + Orthophosphate <=> Acyl phosphate + Acyl-carrier protein (R12240, EC 2.3.1.274). Catalysed by phosphate acyltransferase: plsX (SYNPCCN_1440).

Modules complete in this genome:
Sulfoquinovosyldiacylglycerol (SQDG) biosynthesis, glucose-1P => SQDG (M01048)
